Gut microbiome atlas model msp_0030: Tyrosine metabolism
Organism: Klebsiella pneumoniae (metagenomic species pangenome msp_0030)
9 reactions.
The model file names no subsystems; reactions are grouped by the subsystem or pathway that their identifiers have in BiGG, VMH, KEGG or MetaCyc, so a group may be only a fragment of its pathway.

1. 3-Fumarylpyruvate acylhydrolase, EC 3.7.1.5
   H2O + 3-Fumarylpyruvate → Pyruvate + H+ + Fumarate  (cytosol)

2. rxn01203, EC 4.1.2.-
   2,4-Dihydroxyhept-2-enedioate → Pyruvate + 4-Oxobutanoate  (cytosol)

3. 4-Hydroxyphenylacetate:CoA ligase (AMP-forming), EC 6.2.1.30, 6.2.1.-
   ATP + CoA + H+ + 4-Hydroxyphenylacetate → PPi + AMP + 4-Hydroxyphenylacetyl-CoA  (cytosol)

4. 3-(4-Hydroxyphenyl)pyruvate keto-enol-isomerase, EC 5.3.2.1
   4-Hydroxy-enol-phenylpyruvate → p-hydroxyphenylpyruvate  (cytosol)

5. 5-Oxopent-3-ene-1,2,5-tricarboxylate carboxy-lyase, EC 4.1.1.68
   H+ + 5-Carboxy-2-oxohept-3-enedioate → CO2 + 2-Hydroxyhepta-2,4-dienedioate  (cytosol)

6. rxn02885, EC 5.3.3.-
   2-Hydroxyhepta-2,4-dienedioate → 2-Oxohept-3-enedioate  (cytosol)

7. 5-carboxymethyl-2-hydroxymuconic-semialdehyde:NAD+ oxidoreductase, EC 1.2.1.45, 1.2.1.60
   H2O + NAD + 5-Carboxymethyl-2-hydroxymuconic semialdehyde → NADH + 2 H+ + 5-Carboxymethyl-2-hydroxymuconate  (cytosol)

8. 5-Carboxymethyl-2-hydroxymuconic-semialdehyde:NADP+ oxidoreductase, EC 1.2.1.45
   H2O + NADP + 5-Carboxymethyl-2-hydroxymuconic semialdehyde → NADPH + 2 H+ + 5-Carboxymethyl-2-hydroxymuconate  (cytosol)

9. 3,4-Dihydroxyphenylethyleneglycol:NAD+ oxidoreductase, EC 1.1.1.1
   NADH + H+ + 3,4-Dihydroxymandelaldehyde → NAD + 3,4-Dihydroxyphenylethyleneglycol  (cytosol)